Pathway: Pentose phosphate pathway - Brucella suis ZW043
KEGG pathway bsw00030
Organism: Brucella suis ZW043 (Prokaryotes > Bacteria > Alphaproteobacteria > Brucella)
Projected from a reference pathway through KEGG orthologs, so not all of it need apply to this organism.
Class: Metabolism > Carbohydrate metabolism

Pentose phosphate pathway (Pentose phosphate cycle) (module M00004, complete in this genome)
1. beta-D-Glucose 6-phosphate => D-Glucono-1,5-lactone 6-phosphate. beta-D-Glucose 6-phosphate + NADP+ <=> D-Glucono-1,5-lactone 6-phosphate + NADPH + H+ (R02736, EC 1.1.1.363, 1.1.1.49). Catalysed by glucose-6-phosphate 1-dehydrogenase: IY71_14895. Alternatively: beta-D-Glucose 6-phosphate + NAD+ <=> D-Glucono-1,5-lactone 6-phosphate + NADH + H+ (R10907, EC 1.1.1.363). Catalysed by glucose-6-phosphate 1-dehydrogenase: IY71_14895.
2. D-Glucono-1,5-lactone 6-phosphate => 6-Phospho-D-gluconate. D-Glucono-1,5-lactone 6-phosphate + H2O <=> 6-Phospho-D-gluconate (R02035, EC 3.1.1.31). Catalysed by 6-phosphogluconolactonase: IY71_14900.
3. 6-Phospho-D-gluconate => D-Ribulose 5-phosphate. 6-Phospho-D-gluconate + NADP+ <=> D-Ribulose 5-phosphate + CO2 + NADPH + H+ (R01528, EC 1.1.1.44). Catalysed by 6-phosphogluconate dehydrogenase: IY71_11645. Alternatively: 6-Phospho-D-gluconate + NAD+ <=> D-Ribulose 5-phosphate + CO2 + NADH + H+ (R10221, EC 1.1.1.343). Catalysed by 6-phosphogluconate dehydrogenase: IY71_11645.
4. D-Ribulose 5-phosphate <=> D-Xylulose 5-phosphate (R01529, EC 5.1.3.1). Catalysed by ribulose-phosphate 3-epimerase: IY71_04240.
5. From the product of step 3: D-Ribulose 5-phosphate <=> D-Ribose 5-phosphate. D-Ribose 5-phosphate <=> D-Ribulose 5-phosphate (R01056, EC 5.3.1.6). Catalysed by ribose 5-phosphate isomerase A: IY71_05015.
6. D-Ribose 5-phosphate + D-Xylulose 5-phosphate <=> Sedoheptulose 7-phosphate + D-Glyceraldehyde 3-phosphate. Sedoheptulose 7-phosphate + D-Glyceraldehyde 3-phosphate <=> D-Ribose 5-phosphate + D-Xylulose 5-phosphate (R01641, EC 2.2.1.1). Catalysed by transketolase: IY71_08505.
7. Sedoheptulose 7-phosphate + D-Glyceraldehyde 3-phosphate <=> D-Erythrose 4-phosphate + D-Fructose 6-phosphate (R08575, EC 2.2.1.2). Catalysed by transaldolase: IY71_08845.
8. D-Erythrose 4-phosphate + D-Xylulose 5-phosphate <=> D-Fructose 6-phosphate + D-Glyceraldehyde 3-phosphate. D-Fructose 6-phosphate + D-Glyceraldehyde 3-phosphate <=> D-Erythrose 4-phosphate + D-Xylulose 5-phosphate (R01067, EC 2.2.1.1). Catalysed by transketolase: IY71_08505.
9. D-Fructose 6-phosphate <=> alpha-D-Glucose 6-phosphate. alpha-D-Glucose 6-phosphate <=> D-Fructose 6-phosphate (R13199, EC 5.3.1.9). Catalysed by glucose-6-phosphate isomerase: IY71_01535.
10. alpha-D-Glucose 6-phosphate <=> beta-D-Glucose 6-phosphate (R02739, EC 5.3.1.9). Catalysed by glucose-6-phosphate isomerase: IY71_01535.

Further reactions
- D-Fructose 1,6-bisphosphate <=> D-Glyceraldehyde 3-phosphate. D-Fructose 1,6-bisphosphate <=> Glycerone phosphate + D-Glyceraldehyde 3-phosphate (R01068, EC 4.1.2.13). Catalysed by fructose-bisphosphate aldolase, class II: IY71_15350.
- 2-Dehydro-3-deoxy-6-phospho-D-gluconate <=> D-Glyceraldehyde 3-phosphate + Pyruvate (R05605, EC 4.1.2.14). Catalysed by 2-dehydro-3-deoxyphosphogluconate aldolase / (4S)-4-hydroxy-2-oxoglutarate aldolase: IY71_11525.
- D-Ribose 5-phosphate <=> 5-Phospho-alpha-D-ribose 1-diphosphate. ATP + D-Ribose 5-phosphate <=> AMP + 5-Phospho-alpha-D-ribose 1-diphosphate (R01049, EC 2.7.6.1). Catalysed by ribose-phosphate pyrophosphokinase: IY71_07520.
- 2-Dehydro-3-deoxy-D-gluconate => 2-Dehydro-3-deoxy-6-phospho-D-gluconate. ATP + 2-Dehydro-3-deoxy-D-gluconate <=> ADP + 2-Dehydro-3-deoxy-6-phospho-D-gluconate (R01541, EC 2.7.1.45). Catalysed by 2-dehydro-3-deoxygluconokinase: IY71_04280.
- D-Xylulose 5-phosphate => D-Glyceraldehyde 3-phosphate. D-Xylulose 5-phosphate + Orthophosphate <=> Acetyl phosphate + D-Glyceraldehyde 3-phosphate + H2O (R01621, EC 4.1.2.9). Catalysed by xylulose-5-phosphate/fructose-6-phosphate phosphoketolase: IY71_12995.
- D-Fructose 1,6-bisphosphate => D-Fructose 6-phosphate. D-Fructose 1,6-bisphosphate + H2O <=> D-Fructose 6-phosphate + Orthophosphate (R00762, EC 3.1.3.11). Catalysed by fructose-1,6-bisphosphatase I: IY71_15355; fructose-1,6-bisphosphatase II / sedoheptulose-1,7-bisphosphatase: glpX (IY71_06305).
- alpha-D-Glucose 6-phosphate <=> beta-D-Fructose 6-phosphate (R02740, EC 5.3.1.9). Catalysed by glucose-6-phosphate isomerase: IY71_01535.
- D-Glycerate => 2-Phospho-D-glycerate. D-Glycerate + ATP <=> 2-Phospho-D-glycerate + ADP (R08572, EC 2.7.1.165). Catalysed by glycerate 2-kinase: IY71_01865.
- D-Ribose <=> D-Ribose 5-phosphate. ATP + D-Ribose <=> ADP + D-Ribose 5-phosphate (R01051, EC 2.7.1.15). Catalysed by ribokinase: IY71_17045.
- alpha-D-Ribose 1-phosphate <=> D-Ribose 5-phosphate (R01057, EC 5.4.2.2). Catalysed by phosphoglucomutase: IY71_00170.
- Deoxyribose <=> 2-Deoxy-D-ribose 5-phosphate. 2-Deoxy-D-ribose 5-phosphate + ADP <=> Deoxyribose + ATP (R02750, EC 2.7.1.15). Catalysed by ribokinase: IY71_17045.
- D-Ribose 1,5-bisphosphate => 5-Phospho-alpha-D-ribose 1-diphosphate. D-Ribose 1,5-bisphosphate + ATP <=> 5-Phospho-alpha-D-ribose 1-diphosphate + ADP (R06836, EC 2.7.4.23). Catalysed by ribose 1,5-bisphosphokinase: IY71_05485.

Modules complete in this genome
- Glucuronate degradation, glucuronate => pyruvate + glyceraldehyde-3P (M00061)
- Pentose phosphate pathway (Pentose phosphate cycle) (M00004)
- PRPP biosynthesis, ribose-5P => PRPP (M00005)
- Pentose phosphate pathway, oxidative phase, glucose-6P => ribulose-5P (M00006)
- Pentose phosphate pathway, non-oxidative phase, fructose-6P => ribose-5P (M00007)
